One subsystem of Alcanivorax-pacificus (paromita98/RECONSTRUCTION-OF-GENOME-SCALE-METABOLIC-MODEL), a genome-scale metabolic model of Isoalcanivorax pacificus: 5 reactions.

- H2O + O2 + Glycine => NH3 + H2O2 + Glyoxalate in the cytosol. glycine:oxygen oxidoreductase (deaminating) (EC 1.4.3.3, 1.4.3.19), no gene assigned.
- H2O + O2 + D-Alanine => NH3 + Pyruvate + H2O2 in the cytosol. D-alanine:oxygen oxidoreductase (deaminating) (EC 1.4.3.3, 1.4.3.19), no gene assigned.
- H2O + O2 + Sarcosine => H2O2 + Glyoxalate + Methanamine in the cytosol. sarcosine:oxygen oxidoreductase (deaminating) (EC 1.4.3.3, 1.4.3.19), no gene assigned.
- H2O + O2 + N-Ethylglycine => H2O2 + Glyoxalate + Ethylamine in the cytosol. N-ethylglycine:oxygen oxidoreductase (deaminating) (EC 1.4.3.3, 1.4.3.19), no gene assigned.
- O2 + Glycine => H+ + H2O2 + Iminoglycine in the cytosol. glycine oxidase (EC 1.4.3.3, 1.4.3.19), no gene assigned.

Subsystem: glyphosate degradation II